One subsystem of Tepidimicrobiaceae_MAG_04__testmultiplegenomes_RAST_fbamodel_SEED_model (TheMEMOLab/SalmonMicrobialGenomeAtlas_SMGA), a genome-scale metabolic model of an organism or community that the file does not name: 9 reactions and 4 genes.
The model file names no subsystems; reactions are grouped by the subsystem or pathway that their identifiers have in BiGG, VMH, KEGG or MetaCyc, so a group may be only a fragment of its pathway.

1. ATP:pantothenate 4'-phosphotransferase, EC 2.7.1.33
   ATP + PAN → ADP + H+ + 4-phosphopantothenate  (cytosol_0)
   Genes: Tepidimicrobiaceae_MAG_04__testmultiplegenomes.RAST.CDS.622

2. 4 Phosphopantothenate L cysteine ligase, EC 6.3.2.5
   CTP + L-Cysteine + 4-phosphopantothenate → PPi + CMP + 2 H+ + (R)-4'-Phosphopantothenoyl-L-cysteine  (cytosol_0)
   Genes: Tepidimicrobiaceae_MAG_04__testmultiplegenomes.RAST.CDS.643

3. N-[(R)-4'-Phosphopantothenoyl]-L-cysteine carboxy-lyase, EC 4.1.1.36
   H+ + (R)-4'-Phosphopantothenoyl-L-cysteine → CO2 + Phosphopantetheine  (cytosol_0)
   Genes: Tepidimicrobiaceae_MAG_04__testmultiplegenomes.RAST.CDS.643

4. ATP:pantetheine-4'-phosphate adenylyltransferase, EC 2.7.7.3
   ATP + Phosphopantetheine → PPi + Dephospho-CoA  (cytosol_0)
   Genes: Tepidimicrobiaceae_MAG_04__testmultiplegenomes.RAST.CDS.1086

5. ATP:dephospho-CoA 3'-phosphotransferase, EC 2.7.1.24
   ATP + Dephospho-CoA → ADP + CoA + H+  (cytosol_0)
   Genes: Tepidimicrobiaceae_MAG_04__testmultiplegenomes.RAST.CDS.2162

6. 4 Phosphopantothenate L cysteine ligase, EC 6.3.2.5, 6.3.2.51
   ATP + L-Cysteine + 4-phosphopantothenate → PPi + AMP + 2 H+ + (R)-4'-Phosphopantothenoyl-L-cysteine  (cytosol_0)
   Genes: Tepidimicrobiaceae_MAG_04__testmultiplegenomes.RAST.CDS.643

7. ATP:pantothenate 4'-phosphotransferase, EC 2.7.1.33
   ATP + N-Pantothenoylcysteine → ADP + H+ + (R)-4'-Phosphopantothenoyl-L-cysteine  (cytosol_0)
   Genes: Tepidimicrobiaceae_MAG_04__testmultiplegenomes.RAST.CDS.622

8. ATP:pantothenate 4'-phosphotransferase, EC 2.7.1.33, 2.7.1.34
   ATP + Pantetheine → ADP + H+ + Phosphopantetheine  (cytosol_0)
   Genes: Tepidimicrobiaceae_MAG_04__testmultiplegenomes.RAST.CDS.622

9. CoA:apo-[acyl-carrier-protein] pantetheinephosphotransferase, EC 2.7.8.-, 2.7.8.7
   apo-ACP + CoA → ACP + Adenosine 3-5-bisphosphate  (cytosol_0)
   Genes: unknown gene

Subsystem: Pantothenate and CoA biosynthesis